One subsystem of AGORA2 Streptococcus pneumoniae GA47210, a genome-scale metabolic model of Streptococcus pneumoniae GA47210, version 2.01: 8 reactions and 1 gene.

- H2O + Melibiose => D-Galactose + D-glucose in the cytosol. a-galactosidase (melibiose) (EC 3.2.1.22), encoded by CN24_RS11965.
- H2O + Stachyose <=> D-Galactose + Raffinose in the cytosol. a-galactosidase (stachyose) (EC 3.2.1.22), encoded by CN24_RS11965.
- H2O + Raffinose => D-Galactose + Sucrose in the cytosol. Raffinose galactohydrolase (EC 3.2.1.22), encoded by CN24_RS11965.
- H2O + Sucrose => D-Fructose + D-glucose in the cytosol. sucrose hydrolyzing enzyme (EC 3.2.1.26), no gene assigned.
- 29 H2O + Chicory inulin => 29 D-Fructose + D-glucose in the cytosol. Inulin degradation by beta-2->1-fructanase, no gene assigned.
- 2 H2O + Kestose (2 fru, 1 glc inulin-type fructo-oligosaccharide) => 2 D-Fructose + D-glucose in the extracellular space. Beta-2-1 fructan degradation, extracellular (EC 3.2.1.65), no gene assigned.
- 4 H2O + Kestopentaose (4 fru, 1 glc inulin-type fructo-oligosaccharide) => 4 D-Fructose + D-glucose in the extracellular space. Beta-2-1 fructan degradation, extracellular (EC 3.2.1.65), no gene assigned.
- 3 H2O + Kestotetraose (3 fru, 1 glc inulin-type fructo-oligosaccharide) => 3 D-Fructose + D-glucose in the extracellular space. Beta-2-1 fructan degradation, extracellular (EC 3.2.1.65), no gene assigned.

Subsystem: Plant polysaccharide degradation